One subsystem of blankName (saracardoso/Metabolic_Models), a genome-scale metabolic model of Homo sapiens: 4034 reactions and 586 genes (part 18 of 21).

3372. Transport of 5Alpha-Androstane-3, 17-Dione, Endoplasmatic Reticulum
   5alpha-androstane-3,17-dione [endoplasmic reticulum] + ATP [cytosol] + H2O [cytosol] => 5alpha-androstane-3,17-dione [cytosol] + ADP [cytosol] + H+ [cytosol] + Pi [cytosol]
   Evidence: PMID 15290871 Closed in the default model.

3373. Transport of 5Alpha-Androstane-3, 17-Dione, Extracellular
   5alpha-androstane-3,17-dione [cytosol] + ATP [cytosol] + H2O [cytosol] => ADP [cytosol] + H+ [cytosol] + Pi [cytosol] + 5alpha-androstane-3,17-dione [extracellular]
   Genes: ABCB1
   Evidence: PMID 15290871

3374. Transport of Estrone, Extracellular
   ATP [cytosol] + estrone [cytosol] + H2O [cytosol] => ADP [cytosol] + H+ [cytosol] + Pi [cytosol] + estrone [extracellular]
   Evidence: PMID 15290871, 11105986

3375. Transport of 2-Hydroxyestrone, Extracellular
   2-hydroxyestrone [cytosol] + ATP [cytosol] + H2O [cytosol] => ADP [cytosol] + H+ [cytosol] + Pi [cytosol] + 2-hydroxyestrone [extracellular]
   Evidence: PMID 15290871, 11105986

3376. Transport of Cholesterol-Ester-Palm, Endoplasmatic Reticulum, within Lipoproteins
   cholesterol-ester-palm [endoplasmic reticulum] => cholesterol-ester-palm [cytosol]
   Evidence: PMID 10998465 Closed in the default model.

3377. Transport of Cholesterol-Ester-Palm, Extracellular Space, within Lipoproteins
   cholesterol-ester-palm [cytosol] => cholesterol-ester-palm [extracellular]
   Evidence: PMID 10998465 Closed in the default model.

3378. Transport of (24S)-24-Hydroxycholesterol, Endoplasmatic Reticulum, within Lipoproteins
   24-hydroxycholesterol [endoplasmic reticulum] => 24-hydroxycholesterol [cytosol]
   Evidence: PMID 10998465 Closed in the default model.

3379. Transport of (24S)-24-Hydroxycholesterol, Extracellular Space, within Lipoproteins
   24-hydroxycholesterol [cytosol] => 24-hydroxycholesterol [extracellular]
   Evidence: PMID 10998465

3380. Transport of 25-Hydroxycholesterol, Endoplasmatic Reticulum, within Lipoproteins
   25-hydroxycholesterol [endoplasmic reticulum] => 25-hydroxycholesterol [cytosol]
   Evidence: PMID 10998465

3381. Transport of 25-Hydroxycholesterol, Extracellular Space, within Lipoproteins
   25-hydroxycholesterol [cytosol] => 25-hydroxycholesterol [extracellular]
   Evidence: PMID 10998465

3382. Transport of Desmosterol, Endoplasmatic Reticulum, within Lipoproteins
   desmosterol [endoplasmic reticulum] => desmosterol [cytosol]
   Evidence: PMID 10998465 Closed in the default model.

3383. Transport of Desmosterol, Extracellular Space, within Lipoproteins
   desmosterol [cytosol] => desmosterol [extracellular]
   Evidence: PMID 10998465

3384. Transport of 3-Iodo-L-Tyrosine
   3-iodo-L-tyrosine [cytosol] + Na+ [extracellular] <=> Na+ [cytosol] + 3-iodo-L-tyrosine [extracellular]

3385. Transport of 3, 5-Diiodo-L-Tyrosine
   3,5-diiodo-L-tyrosine [cytosol] + Na+ [extracellular] <=> Na+ [cytosol] + 3,5-diiodo-L-tyrosine [extracellular]

3386. Transport of 13-Cis-Retinoate
   13-cis-retinoate [cytosol] <=> 13-cis-retinoate [extracellular]

3387. Transport of 9-Cis-Retinoate
   9-cis-retinoate [cytosol] <=> 9-cis-retinoate [extracellular]

3388. 2, 5-Dihydroxybenzoate Diffusion, Cytosol
   2,5-dihydroxybenzoate [cytosol] <=> 2,5-dihydroxybenzoate [extracellular]

3389. Formyl-N-Acetyl-5-Methoxykynurenamine Diffusion, Cytosol
   formyl-N-acetyl-5-methoxykynurenamine [cytosol] <=> formyl-N-acetyl-5-methoxykynurenamine [extracellular]

3390. Peroxynitrite Diffusion, Cytosol
   peroxynitrite [cytosol] <=> peroxynitrite [extracellular]
   Evidence: PMID 19267456

3391. Transport of HomocysteineThiolactone
   homocysteine-thiolactone [cytosol] <=> homocysteine-thiolactone [extracellular]
   Evidence: PMID 22406444

3392. Transport (ATP-Dependent) into Extracellular Space
   ATP [cytosol] + gamma-glutamyl-cysteine [cytosol] + H2O [cytosol] => ADP [cytosol] + H+ [cytosol] + Pi [cytosol] + gamma-glutamyl-cysteine [extracellular]
   Evidence: PMID 12897433

3393. Melatonin Diffusion, Cytosol
   melatonin [cytosol] => melatonin [extracellular]
   Evidence: PMID 15649735

3394. 6-Hydroxymelatonin Diffusion, Cytosol
   6-hydroxymelatonin [cytosol] => 6-hydroxymelatonin [extracellular]

3395. Assumed Passive Diffusion into Extracellular Space
   picolinic acid [cytosol] <=> picolinic acid [extracellular]

3396. Assumed Passive Diffusion into Extracellular Space
   uroporphyrin I [cytosol] <=> uroporphyrin I [extracellular]

3397. Assumed Passive Diffusion into Extracellular Space
   porphobilinogen [cytosol] <=> porphobilinogen [extracellular]

3398. Assumed Passive Diffusion into Extracellular Space
   propane-1,2-diol [cytosol] <=> propane-1,2-diol [extracellular]

3399. Assumed Passive Diffusion into Extracellular Space
   S-adenosylmethioninamine [cytosol] => S-adenosylmethioninamine [extracellular]
   Evidence: PMID 12031851 Closed in the default model.

3400. Assumed Passive Diffusion into Extracellular Space
   L-xylulose [cytosol] <=> L-xylulose [extracellular]

3401. Assumed Passive Diffusion into Extracellular Space
   D-xylulose [cytosol] <=> D-xylulose [extracellular]

3402. Assumed Passive Diffusion into Extracellular Space
   D-gluconic acid [cytosol] <=> D-gluconic acid [extracellular]

3403. Assumed Passive Diffusion into Extracellular Space
   malonic-dialdehyde [cytosol] <=> malonic-dialdehyde [extracellular]
   Evidence: PMID 7132582

3404. Assumed Passive Diffusion into Extracellular Space
   imidazole-4-acetate [extracellular] <=> imidazole-4-acetate [cytosol]

3405. Passive Diffusion into Extracellular Space
   sphinganine [extracellular] <=> sphinganine [cytosol]
   Evidence: PMID 16009329, 25133174

3406. MAR08737
   sphinganine [cytosol] <=> sphinganine [endoplasmic reticulum]

3407. Assumed Passive Diffusion into Extracellular Space
   2-arachidonoylglycerol [cytosol] <=> 2-arachidonoylglycerol [extracellular]
   Evidence: PMID 16808043, 25817877

3408. Transport (ATP-Dependent) into Extracellular Space
   12,13-hydroxyoctadec-9(z)-enoate [cytosol] + ATP [cytosol] + H2O [cytosol] => ADP [cytosol] + H+ [cytosol] + Pi [cytosol] + 12,13-hydroxyoctadec-9(z)-enoate [extracellular]
   Evidence: PMID 9831619, 5555776, 23104810

3409. Transport (ATP-Dependent) into Extracellular Space
   9,10-hydroxyoctadec-12(Z)-enoate [cytosol] + ATP [cytosol] + H2O [cytosol] => ADP [cytosol] + H+ [cytosol] + Pi [cytosol] + 9,10-hydroxyoctadec-12(Z)-enoate [extracellular]
   Evidence: PMID 9831619, 5555776, 23104810

3410. Transport to Extracellular Space
   fructose-1,6-bisphosphate [cytosol] <=> fructose-1,6-bisphosphate [extracellular]

3411. Transport of Cocaine
   cocaine [extracellular] <=> cocaine [cytosol]

3412. Transport of Cocaine, Endoplasmic Reticulum
   cocaine [cytosol] <=> cocaine [endoplasmic reticulum]

3413. Transport of 5-Amino-2-Oxopentanoic Acid, Peroxisome
   5-amino-2-oxopentanoic acid [peroxisome] <=> 5-amino-2-oxopentanoic acid [cytosol]

3414. Transport of 5-Amino-2-Oxopentanoic Acid, Extracellular
   5-amino-2-oxopentanoic acid [cytosol] <=> 5-amino-2-oxopentanoic acid [extracellular]

3415. Transport of Lanosterol, Endoplasmic Reticulum
   lanosterol [endoplasmic reticulum] => lanosterol [cytosol] Closed in the default model.

3416. Transport of Lanosterol
   lanosterol [cytosol] => lanosterol [extracellular]
   Evidence: PMID 10998465

3417. Dopamine 4-0-Sulfate Transport (Diffusion)
   Dopamine 4-O-Sulphate [cytosol] => Dopamine 4-O-Sulphate [extracellular]
   Evidence: PMID 23826355

3418. Dopamine 4-O-Glucuronide Transport, EC 3.6.3.44
   ATP [cytosol] + H2O [cytosol] + Dopamine-4-O-Glucuronide [cytosol] => ADP [cytosol] + H+ [cytosol] + Pi [cytosol] + Dopamine-4-O-Glucuronide [extracellular]
   Genes: ABCC1 Closed in the default model.

3419. Dopamine 3-O-Glucuronide Transport, EC 3.6.3.44
   ATP [cytosol] + H2O [cytosol] + Dopamine-3-O-Glucuronide [cytosol] => ADP [cytosol] + H+ [cytosol] + Pi [cytosol] + Dopamine-3-O-Glucuronide [extracellular]
   Genes: ABCC1
   Evidence: PMID 8640791 Closed in the default model.

3420. Transport of 5-S-Glutathionyl-L-Dopa, EC 3.6.3.44
   5-S-glutathionyl-L-dopa [cytosol] + ATP [cytosol] + H2O [cytosol] => ADP [cytosol] + H+ [cytosol] + Pi [cytosol] + 5-S-glutathionyl-L-dopa [extracellular]
   Genes: RALBP1 or ABCC1
   Evidence: PMID 9164836

3421. Transport of 5-S-Cysteinyldopa
   5-S-cysteinyldopa [cytosol] => 5-S-cysteinyldopa [extracellular] Closed in the default model.

3422. Transport of 4-S-Glutathionyl-5, 6-Dihydroxyindoline
   ATP [cytosol] + H2O [cytosol] + 4-S-Glutathionyl-5,6-Dihydroxyindoline [cytosol] => ADP [cytosol] + H+ [cytosol] + Pi [cytosol] + 4-S-Glutathionyl-5,6-Dihydroxyindoline [extracellular] Closed in the default model.

3423. Transport of 5-S-Cysteinyldopamine
   5-S-Cysteinyldopamine [cytosol] => 5-S-Cysteinyldopamine [extracellular] Closed in the default model.

3424. Transport of 5-S-Glutathionyl-Dopamine, EC 3.6.3.44
   5-S-glutathionyl-dopamine [cytosol] + ATP [cytosol] + H2O [cytosol] => ADP [cytosol] + H+ [cytosol] + Pi [cytosol] + 5-S-glutathionyl-dopamine [extracellular]
   Genes: RALBP1 or ABCC1

3425. Transport of 6, 7-Dihydroxy-1, 2, 3, 4-Tetrahydroisoquinoline
   6,7-dihydroxy-1,2,3,4-tetrahydroisoquinoline [cytosol] => 6,7-dihydroxy-1,2,3,4-tetrahydroisoquinoline [extracellular]
   Evidence: PMID 8420138 Closed in the default model.

3426. Transport of 6, 7-Dihydroxy-1, 2, 3, 4-Tetrahydroisoquinoline
   1,2-dehydrosalsolinol [cytosol] => 1,2-dehydrosalsolinol [extracellular]
   Evidence: PMID 8420138 Closed in the default model.

3427. Ganglioside Ga1 (Asialo Gm1) Endocytosis
   GA1 [extracellular] => GA1 [lysosome]

3428. Lactosylceramide Endocytosis
   Galactosyl Glucosyl Ceramide [extracellular] => Galactosyl Glucosyl Ceramide [Golgi apparatus] Closed in the default model.

3429. Lactosylceramide Endocytosis
   Galactosyl Glucosyl Ceramide [extracellular] => Galactosyl Glucosyl Ceramide [lysosome] Closed in the default model.

3430. Ganglioside Gd3 Endocytosis
   GD3 [extracellular] => GD3 [Golgi apparatus]

3431. Ganglioside Gd3 Endocytosis
   GD3 [extracellular] => GD3 [lysosome] Closed in the default model.

3432. Transport of Gd3, Lysosomal
   GD3 [lysosome] => GD3 [cytosol]

3433. Ganglioside Gm1 Endocytosis
   Ganglioside Gm1 [extracellular] => Ganglioside Gm1 [lysosome] Closed in the default model.

3434. Ganglioside Gm2 Endocytosis
   GM2 [extracellular] => GM2 [Golgi apparatus]

3435. Ganglioside Gm2 Endocytosis
   GM2 [extracellular] => GM2 [lysosome]

3436. Omega Hydroxy Testosterone Transport
   19-hydroxytestosterone [cytosol] <=> 19-hydroxytestosterone [endoplasmic reticulum]

3437. UDPgalactose Transport (Nuclear)
   UDP-galactose [cytosol] => UDP-galactose [nucleus] Closed in the default model.

3438. UDPgalactose Transport, Endoplasmatic Reticulum
   UDP-galactose [cytosol] => UDP-galactose [endoplasmic reticulum] Closed in the default model.

3439. Fatty Acid Intracellular Transport, Mitochondrial
   (9Z,12Z,15Z,18Z)-tetracosatetraenoyl-CoA [cytosol] <=> (9Z,12Z,15Z,18Z)-tetracosatetraenoyl-CoA [mitochondria]

3440. Fatty Acid Intracellular Transport, Mitochondrial
   (6Z,9Z,12Z,15Z,18Z)-tetracosapentaenoyl-CoA [cytosol] <=> (6Z,9Z,12Z,15Z,18Z)-tetracosapentaenoyl-CoA [mitochondria]

3441. Fatty Acid Intracellular Transport, Mitochondrial
   (9Z,12Z,15Z,18Z,21Z)-tetracosapentaenoyl-CoA [cytosol] <=> (9Z,12Z,15Z,18Z,21Z)-tetracosapentaenoyl-CoA [mitochondria]

3442. Transport of 3, 4-Dihydroxyphenylethanol via Passive Diffusion
   3,4-Dihydroxyphenylethanol [extracellular] <=> 3,4-Dihydroxyphenylethanol [cytosol]

3443. Galactocerebroside Intracellular Transport
   D-galactosyl-N-acylsphingosine [cytosol] => D-galactosyl-N-acylsphingosine [endoplasmic reticulum] Closed in the default model.

3444. Galactocerebroside Intracellular Transport
   D-galactosyl-N-acylsphingosine [cytosol] => D-galactosyl-N-acylsphingosine [nucleus] Closed in the default model.

3445. Ceramide Transport Protei
   ceramide pool [cytosol] => ceramide pool [nucleus] Closed in the default model.

3446. Transport of Gd1A
   GD1a [Golgi apparatus] => GD1a [cytosol]

3447. ADP/ATP Transporter, Golgi
   ADP [Golgi apparatus] + ATP [cytosol] => ADP [cytosol] + ATP [Golgi apparatus]

3448. Transport of Gd1B
   GD1b [cytosol] <=> GD1b [lysosome]

3449. Adenosine 3', 5'-Bisphosphate Lysosome Transport
   PAP [lysosome] => PAP [cytosol] Closed in the default model.

3450. Glucuronidated bile acid excretion (CA-24G)
   ATP [cytosol] + H2O [cytosol] + Cholic acid-24glucuronide, CA-24G [cytosol] => ADP [cytosol] + H+ [cytosol] + Pi [cytosol] + Cholic acid-24glucuronide, CA-24G [extracellular]
   Genes: ABCC2 or ABCC3 or ABCG2
   Evidence: PMID 10529008, 25210150 Closed in the default model.

3451. Glucuronidated Compound Transport (CA-24G)
   Cholic acid-24glucuronide, CA-24G [cytosol] => Cholic acid-24glucuronide, CA-24G [endoplasmic reticulum] Closed in the default model.

3452. Glucuronidated bile acid excretion (CDCA-24G)
   ATP [cytosol] + H2O [cytosol] + Chenodeoxycholic acid-24glucuronide, CDCA-24G [cytosol] => ADP [cytosol] + H+ [cytosol] + Pi [cytosol] + Chenodeoxycholic acid-24glucuronide, CDCA-24G [extracellular]
   Genes: ABCC2 or ABCB11 or ABCC3 or ABCG2
   Evidence: PMID 10529008, 25210150 Closed in the default model.

3453. Glucuronidated Compound Transport (CDCA-24G)
   Chenodeoxycholic acid-24glucuronide, CDCA-24G [cytosol] => Chenodeoxycholic acid-24glucuronide, CDCA-24G [endoplasmic reticulum] Closed in the default model.

3454. Glucuronidated bile acid excretion (CDCA-3G)
   ATP [cytosol] + H2O [cytosol] + Chenodeoxycholic acid-3glucuronide, CDCA-3G [cytosol] => ADP [cytosol] + H+ [cytosol] + Pi [cytosol] + Chenodeoxycholic acid-3glucuronide, CDCA-3G [extracellular]
   Genes: ABCC2 or ABCB11 or ABCC3 or ABCG2
   Evidence: PMID 10529008, 25210150 Closed in the default model.

3455. Glucuronidated Compound Transport (CDCA-3G)
   Chenodeoxycholic acid-3glucuronide, CDCA-3G [cytosol] => Chenodeoxycholic acid-3glucuronide, CDCA-3G [endoplasmic reticulum] Closed in the default model.

3456. Glucuronidated bile acid excretion (DCA-24g)
   ATP [cytosol] + H2O [cytosol] + Deoxycholic acid-24glucuronide, CDA-24G [cytosol] => ADP [cytosol] + H+ [cytosol] + Pi [cytosol] + Deoxycholic acid-24glucuronide, CDA-24G [extracellular]
   Genes: ABCC2 or ABCB11 or ABCC3 or ABCG2
   Evidence: PMID 10529008, 25210150 Closed in the default model.

3457. Glucuronidated Compound Transport (DCA-24g)
   Deoxycholic acid-24glucuronide, CDA-24G [cytosol] => Deoxycholic acid-24glucuronide, CDA-24G [endoplasmic reticulum] Closed in the default model.

3458. Glucuronidated bile acid excretion (DCA-3G)
   ATP [cytosol] + H2O [cytosol] + Deoxycholic acid-3glucuronide, CDA-3G [cytosol] => ADP [cytosol] + H+ [cytosol] + Pi [cytosol] + Deoxycholic acid-3glucuronide, CDA-3G [extracellular]
   Genes: ABCC2 or ABCB11 or ABCC3 or ABCG2
   Evidence: PMID 10529008, 25210150 Closed in the default model.

3459. Glucuronidated Compound Transport (DCA-3G)
   Deoxycholic acid-3glucuronide, CDA-3G [cytosol] => Deoxycholic acid-3glucuronide, CDA-3G [endoplasmic reticulum] Closed in the default model.

3460. Glucuronidated bile acid excretion (HCA-24G)
   ATP [cytosol] + H2O [cytosol] + Hyocholic acid-24glucuronide, HCA-24G [cytosol] => ADP [cytosol] + H+ [cytosol] + Pi [cytosol] + Hyocholic acid-24glucuronide, HCA-24G [extracellular]
   Genes: ABCC2 or ABCB11 or ABCC3 or ABCG2
   Evidence: PMID 10529008, 25210150 Closed in the default model.

3461. Glucuronidated Compound Transport (HCA-24G)
   Hyocholic acid-24glucuronide, HCA-24G [cytosol] => Hyocholic acid-24glucuronide, HCA-24G [endoplasmic reticulum] Closed in the default model.

3462. Glucuronidated bile acid excretion (HCA-6G)
   ATP [cytosol] + H2O [cytosol] + Hyocholic acid-6glucuronide, HCA-6G [cytosol] => ADP [cytosol] + H+ [cytosol] + Pi [cytosol] + Hyocholic acid-6glucuronide, HCA-6G [extracellular]
   Genes: ABCC2 or ABCB11 or ABCC3 or ABCG2
   Evidence: PMID 10529008, 25210150 Closed in the default model.

3463. Glucuronidated Compound Transport (HCA-6G)
   Hyocholic acid-6glucuronide, HCA-6G [cytosol] => Hyocholic acid-6glucuronide, HCA-6G [endoplasmic reticulum] Closed in the default model.

3464. Glucuronidated bile acid excretion (HDCA-24G)
   ATP [cytosol] + H2O [cytosol] + Hyodeoxycholic acid-24glucuronide, HDCA-24G [cytosol] => ADP [cytosol] + H+ [cytosol] + Pi [cytosol] + Hyodeoxycholic acid-24glucuronide, HDCA-24G [extracellular]
   Genes: ABCC2 or ABCB11 or ABCC3 or ABCG2
   Evidence: PMID 10529008, 25210150 Closed in the default model.

3465. Glucuronidated Compound Transport (HDCA-24G)
   Hyodeoxycholic acid-24glucuronide, HDCA-24G [cytosol] => Hyodeoxycholic acid-24glucuronide, HDCA-24G [endoplasmic reticulum] Closed in the default model.

3466. Glucuronidated bile acid excretion (HDCA-6G)
   ATP [cytosol] + H2O [cytosol] + Hyodeoxycholic acid-6glucuronide, HDCA-6G [cytosol] => ADP [cytosol] + H+ [cytosol] + Pi [cytosol] + Hyodeoxycholic acid-6glucuronide, HDCA-6G [extracellular]
   Genes: ABCC2 or ABCB11 or ABCC3 or ABCG2
   Evidence: PMID 10529008, 25210150 Closed in the default model.

3467. Glucuronidated Compound Transport (HDCA-6G)
   Hyodeoxycholic acid-6glucuronide, HDCA-6G [cytosol] => Hyodeoxycholic acid-6glucuronide, HDCA-6G [endoplasmic reticulum] Closed in the default model.

3468. Glucuronidated bile acid excretion (LCA-24G)
   ATP [cytosol] + H2O [cytosol] + Lithocholic acid-24glucuronide, CDCA-24G [cytosol] => ADP [cytosol] + H+ [cytosol] + Pi [cytosol] + Lithocholic acid-24glucuronide, CDCA-24G [extracellular]
   Genes: ABCC2 or ABCB11 or ABCC3 or ABCG2
   Evidence: PMID 10529008, 25210150 Closed in the default model.

3469. Glucuronidated Compound Transport (LCA-24G)
   Lithocholic acid-24glucuronide, CDCA-24G [cytosol] => Lithocholic acid-24glucuronide, CDCA-24G [endoplasmic reticulum] Closed in the default model.

3470. Glucuronidated bile acid excretion (LCA-3G)
   ATP [cytosol] + H2O [cytosol] + Lithocholic acid-3glucuronide, CDCA-3G [cytosol] => ADP [cytosol] + H+ [cytosol] + Pi [cytosol] + Lithocholic acid-3glucuronide, CDCA-3G [extracellular]
   Genes: ABCC2 or ABCB11 or ABCC3 or ABCG2
   Evidence: PMID 10529008, 25210150 Closed in the default model.

3471. Glucuronidated Compound Transport (LCA-3G)
   Lithocholic acid-3glucuronide, CDCA-3G [cytosol] => Lithocholic acid-3glucuronide, CDCA-3G [endoplasmic reticulum] Closed in the default model.

3472. Bile salt transport (hyodeoxycholic acid)
   hyodeoxycholate [cytosol] => hyodeoxycholate [endoplasmic reticulum]
   Evidence: PMID 15975683 Closed in the default model.

3473. 1A25HVITD2tm
   1-alpha,25-dihydroxyvitamin D2 [mitochondria] => 1-alpha,25-dihydroxyvitamin D2 [cytosol] Closed in the default model.

3474. 1A25HVITD2t
   1-alpha,25-dihydroxyvitamin D2 [cytosol] => 1-alpha,25-dihydroxyvitamin D2 [extracellular] Closed in the default model.

3475. Htmi
   H+ [inner mitochondria] => H+ [mitochondria]
   Genes: SLC25A14 or UCP1 or SLC25A27 or UCP3 or UCP2 Closed in the default model.

3476. MAR10023
   biomass [cytosol] => biomass [extracellular]

3477. acyl-CoA pool transport (Cytosol to Peroxisome)
   acyl-CoA pool [cytosol] <=> acyl-CoA pool [peroxisome]

3478. TAG-chylomicron pool transport (Cytosol to Extracellular)
   TAG-chylomicron pool [cytosol] => TAG-chylomicron pool [extracellular]

3479. TAG-chylomicron pool transport (Cytosol to Lysosome)
   TAG-chylomicron pool [cytosol] <=> TAG-chylomicron pool [lysosome]

3480. 1,2-diacylglycerol-LD-PC pool transport(Cytosol to Golgi apparatus)
   1,2-diacylglycerol-LD-PC pool [cytosol] <=> 1,2-diacylglycerol-LD-PC pool [Golgi apparatus]

3481. 1,2-diacylglycerol-LD-PC pool transport(Cytosol to Nucleus)
   1,2-diacylglycerol-LD-PC pool [cytosol] <=> 1,2-diacylglycerol-LD-PC pool [nucleus]

3482. 1,2-diacylglycerol-LD-PC pool transport(Cytosol to Extracellular)
   1,2-diacylglycerol-LD-PC pool [cytosol] => 1,2-diacylglycerol-LD-PC pool [extracellular] Closed in the default model.

3483. 1,2-diacylglycerol-LD-PI pool transport(Cytosol to Extracellular)
   1,2-diacylglycerol-LD-PI pool [cytosol] <=> 1,2-diacylglycerol-LD-PI pool [nucleus]

3484. CDP-diacylglycerol-CL pool transport(Cytosol to Mitochondria)
   CDP-diacylglycerol-CL pool [cytosol] <=> CDP-diacylglycerol-CL pool [mitochondria]

3485. fatty acid-chylomicron pool transport(Cytosol to Extracellular)
   fatty acid-chylomicron pool [cytosol] => fatty acid-chylomicron pool [extracellular] Closed in the default model.

3486. fatty acid-VLDL pool transport(Cytosol to Extracellular)
   fatty acid-VLDL pool [cytosol] => fatty acid-VLDL pool [extracellular] Closed in the default model.

3487. phosphatidate-LD-PI pool transport(Cytosol to Mitochondria)
   phosphatidate-LD-PI pool [cytosol] => phosphatidate-LD-PI pool [mitochondria] Closed in the default model.

3488. phosphatidate-LD-PI pool transport(Cytosol to Endoplasmic reticulum)
   phosphatidate-LD-PI pool [cytosol] => phosphatidate-LD-PI pool [endoplasmic reticulum] Closed in the default model.

3489. protein transport (Cytosol to Endoplasmic reticulum)
   [protein] [cytosol] <=> [protein] [endoplasmic reticulum]

3490. N-formyl-L-glutamate transport (Cytosol to Extracellular)
   N-formyl-L-glutamate [cytosol] => N-formyl-L-glutamate [extracellular] Closed in the default model.

3491. MAR10100
   ATP [cytosol] + H2O [cytosol] + taurodehydrocholic acid [cytosol] => ADP [cytosol] + H+ [cytosol] + Pi [cytosol] + taurodehydrocholic acid [extracellular]
   Genes: ABCB11 or ABCC3
   Evidence: PMID 17404808, 19498215

3492. MAR10101
   ATP [cytosol] + H2O [cytosol] + taurohyocholic acid [cytosol] => ADP [cytosol] + H+ [cytosol] + Pi [cytosol] + taurohyocholic acid [extracellular]
   Genes: ABCB11 or ABCC3
   Evidence: PMID 17404808, 19498215

3493. MAR10102
   ATP [cytosol] + H2O [cytosol] + glycohyocholic acid [cytosol] => ADP [cytosol] + H+ [cytosol] + Pi [cytosol] + glycohyocholic acid [extracellular]
   Genes: ABCB11 or ABCC3
   Evidence: PMID 17404808, 19498215

3494. MAR10109
   ATP [cytosol] + H2O [cytosol] + glycodehydrocholic acid [cytosol] => ADP [cytosol] + H+ [cytosol] + Pi [cytosol] + glycodehydrocholic acid [extracellular]
   Genes: ABCB11 or ABCC3
   Evidence: PMID 17404808, 19498215

3495. MAR10117
   ATP [cytosol] + H2O [cytosol] + tauro-omega-muricholic acid [cytosol] => ADP [cytosol] + H+ [cytosol] + Pi [cytosol] + tauro-omega-muricholic acid [extracellular]
   Genes: ABCB11 or ABCC3
   Evidence: PMID 17404808, 19498215

3496. MAR10126
   ATP [cytosol] + H2O [cytosol] + glycohyodeoxycholic acid [cytosol] => ADP [cytosol] + H+ [cytosol] + Pi [cytosol] + glycohyodeoxycholic acid [extracellular]
   Genes: ABCB11 or ABCC3
   Evidence: PMID 17404808, 19498215

3497. MAR00025
   activation-ppara [nucleus] => activation-ppara [cytosol]
   Genes: ME1 or TRIB3 or SULT2A1 or HMGCS1 or G0S2 or SLC27A1 or GLIPR1 or RGL1 or TNFRSF21 or TIAM2 or PLIN2 or NPAS2 or TXNRD1
   Evidence: PMID 12505311, 14999402, 19710929, 17604218, 16476485, 18288277, 16503871, 10529898, 11330046 Closed in the default model.

3498. MAR00030
   activation-ppara [cytosol] => activation-ppara [nucleus]
   Genes: PDK4 or ABCB4 or FAS or SREBF1 or SCD or PLTP or SULT2A1 or CBX1 or CPT1A or APOA5 or EHHADH or ACADM or APOA1 or SLC27A1 or HMGCS2 or FADS2 or CD36 or MTTP or PLIN2 or FADS1 or ACSL1 or UGT2B4 or CPT2 or APOA2 or ACOX1 or FABP1 or ABCA1 or PLIN1 or PEX11A or SLC27A4 or GPD1 or ANGPTL4 or FASN or LPL or CIDEA or PNPLA2 or DGAT1 or PDIA2 or CYP4A11 or ACACA
   Evidence: PMID 12505311, 14999402, 19710929, 17604218, 16476485, 18288277, 16503871, 10529898, 11330046 Closed in the default model.

3499. MAR01592
   7alpha,12alpha-dihydroxycholest-4-en-3-one [endoplasmic reticulum] + ATP [endoplasmic reticulum] + H2O [endoplasmic reticulum] => 7alpha,12alpha-dihydroxycholest-4-en-3-one [cytosol] + ADP [endoplasmic reticulum] + H+ [endoplasmic reticulum] + Pi [endoplasmic reticulum]
   Evidence: PMID 12543708 Closed in the default model.

3500. MAR01593
   7alpha,12alpha-dihydroxycholest-4-en-3-one [cytosol] => 7alpha,12alpha-dihydroxycholest-4-en-3-one [endoplasmic reticulum]
   Evidence: PMID 12543708 Closed in the default model.

3501. Transport of 7Alpha, 12Alpha-Dihydroxycholest-4-En-3-One, Active Transport
   7alpha,12alpha-dihydroxycholest-4-en-3-one [cytosol] + ATP [cytosol] + H2O [cytosol] => ADP [cytosol] + H+ [cytosol] + Pi [cytosol] + 7alpha,12alpha-dihydroxycholest-4-en-3-one [extracellular]
   Genes: ABCB11 or ABCC3 or ABCC11
   Evidence: PMID 19498215 Closed in the default model.

3502. MAR09581
   guanidine [cytosol] => guanidine [extracellular]
   Genes: SLC22A3 or SLC22A1 Closed in the default model.

3503. MAR09582
   guanidine [extracellular] + H+ [extracellular] => guanidine [cytosol] + H+ [cytosol]
   Genes: SLC47A1 or SLC47A2 Closed in the default model.

3504. MAR09583
   metformin [cytosol] => metformin [extracellular]
   Genes: SLC22A2 or SLC22A1 Closed in the default model.

3505. MAR09584
   H+ [extracellular] + metformin [extracellular] => H+ [cytosol] + metformin [cytosol]
   Genes: SLC47A1 or SLC47A2 Closed in the default model.

3506. MAR00018
   cholesterol [cytosol] => cholesterol [extracellular]
   Genes: NPC1L1 Closed in the default model.

3507. MAR00019
   cholesterol-ester pool [extracellular] => cholesterol-ester pool [lysosome]
   Genes: SCARB1

3508. MAR03597
   cholesterol-ester pool [lysosome] => cholesterol-ester pool [endoplasmic reticulum]

3509. MAR00020
   cholesterol-ester pool [cytosol] <=> cholesterol-ester pool [endoplasmic reticulum]

3510. MAR00444
   glycerol [cytosol] => glycerol [extracellular]
   Genes: AQP7 or AQP3 or AQP7B
   Evidence: PMID 9124577 Closed in the default model.

3511. Water And Glycerol Transport by Aqp
   glycerol [extracellular] + H2O [extracellular] <=> glycerol [cytosol] + H2O [cytosol]
   Genes: AQP9 or AQP10 or AQP7 or AQP3

3512. MAR00446
   glycerol [cytosol] <=> glycerol [mitochondria]
   Evidence: PMID 9124577

3513. MAR00469
   ATP [cytosol] + H2O [cytosol] + PE-LD pool [cytosol] => ADP [cytosol] + H+ [cytosol] + PE-LD pool [extracellular] + Pi [cytosol]
   Evidence: PMID 12663868, 16622704, 17404808 Closed in the default model.

3514. Phosphatidylethanolamine Flippase, EC 3.6.3.1
   ATP [cytosol] + H2O [cytosol] + PE-LD pool [extracellular] => ADP [cytosol] + H+ [cytosol] + PE-LD pool [cytosol] + Pi [cytosol]
   Genes: ABCB4 or ATP8A1 or ATP10A
   Evidence: PMID 10198212, 10856717, 11353404 Closed in the default model.

3515. MAR08528
   PE-LD pool [cytosol] <=> PE-LD pool [mitochondria]

3516. MAR00464
   PE-LD pool [cytosol] => PE-LD pool [endoplasmic reticulum] Closed in the default model.

3517. Phosphatidylethanolamine Flippase, EC 3.6.3.1
   ATP [cytosol] + H2O [cytosol] + PE-LD pool [cytosol] => ADP [cytosol] + H+ [cytosol] + PE-LD pool [mitochondria] + Pi [cytosol]
   Genes: ATP8A1 or ATP10A
   Evidence: PMID 10198212, 10856717, 11353404

3518. Phosphatidylethanolamine Transport, EC 2.3.1.12
   PE-LD pool [extracellular] => PE-LD pool [cytosol]
   Evidence: PMID 11591435, 12814641, 15599942, 1679347, 7487879, 8188243 Closed in the default model.

3519. MAR01910
   ATP [endoplasmic reticulum] + cholesterol [endoplasmic reticulum] + H2O [endoplasmic reticulum] => ADP [endoplasmic reticulum] + cholesterol [cytosol] + H+ [endoplasmic reticulum] + Pi [endoplasmic reticulum]
   Evidence: PMID 15209530 Closed in the default model.

3520. MAR01911
   ATP [cytosol] + cholesterol [cytosol] + H2O [cytosol] => ADP [cytosol] + cholesterol [extracellular] + H+ [cytosol] + Pi [cytosol]
   Genes: (ABCG5 and ABCG8) or ABCA1 or ABCG1
   Evidence: PMID 12663868, 16622704, 17404808 Closed in the default model.

3521. MAR01919, EC 2.8.2.2
   cholesterol + PAPS => cholesterol-sulfate + H+ + PAP  (cytosol)
   Genes: SULT2B1 or SULT1A3

3522. MAR07949
   cholesterol-sulfate [cytosol] <=> cholesterol-sulfate [endoplasmic reticulum]

3523. Transport of Cholesterol Sulfate, Extracellular Space, within Lipoproteins
   cholesterol-sulfate [cytosol] => cholesterol-sulfate [extracellular]
   Evidence: PMID 10998465

3524. MAR01915
   cholesterol [cytosol] => cholesterol [mitochondria] Closed in the default model.

3525. MAR05046
   cholesterol [lysosome] <=> cholesterol [mitochondria]
   Genes: STARD3

3526. MAR01917
   cholesterol [cytosol] <=> cholesterol [lysosome]
   Genes: HDLBP or NPC1

3527. MAR05045
   cholesterol [lysosome] <=> cholesterol [endoplasmic reticulum]

3528. Cholesterol Intracellular Transport
   cholesterol [endoplasmic reticulum] => cholesterol [mitochondria]
   Evidence: PMID 12370263, 12770731 Closed in the default model.

3529. ATP-Binding Cassette (ABC) Tcdb:3.A.1.204.5
   ATP [endoplasmic reticulum] + cholesterol [endoplasmic reticulum] + H2O [endoplasmic reticulum] => ADP [endoplasmic reticulum] + cholesterol [extracellular] + H+ [endoplasmic reticulum] + Pi [endoplasmic reticulum]
   Genes: ABCG5 and ABCG8
   Evidence: PMID 15209530 Closed in the default model.

3530. MAR01916
   cholesterol [cytosol] <=> cholesterol [Golgi apparatus]
   Genes: HDLBP or NPC1

3531. MAR08661
   ATP [cytosol] + cholesterol [Golgi apparatus] + H2O [cytosol] => ADP [cytosol] + cholesterol [cytosol] + H+ [cytosol] + Pi [cytosol]
   Genes: ABCA1

3532. MAR01530
   cholesterol [cytosol] => cholesterol [endoplasmic reticulum] Closed in the default model.

3533. MAR04321
   fructose [cytosol] <=> fructose [extracellular]
   Genes: SLC2A9 or SLC2A11 or SLC2A8 or SLC2A5 or SLC2A2 or SLC2A7
   Evidence: PMID 12750891

3534. MAR08872
   fructose [extracellular] + Na+ [extracellular] => fructose [cytosol] + Na+ [cytosol]
   Genes: SLC5A9 Closed in the default model.

3535. MAR04844, EC 2.3.1.85
   adenosine [cytosol] + inosine [extracellular] <=> adenosine [extracellular] + inosine [cytosol]
   Genes: FASN
   Evidence: PMID 1550832, 8438778

3536. MAR04845
   adenosine [extracellular] + Na+ [extracellular] => adenosine [cytosol] + Na+ [cytosol]
   Genes: SLC28A2 or SLC28A1 or SLC28A3
   Evidence: PMID 12856181, 10772724 Closed in the default model.

3537. MAR05032
   adenosine [cytosol] => adenosine [extracellular]
   Genes: SLC29A1 or SLC29A4 or SLC29A2
   Evidence: PMID 12838422, 12006583, 14747464, 16595656, 17187757, 17279066, 7479738 Closed in the default model.

3538. MAR06355
   adenosine [extracellular] + 2 Na+ [extracellular] => adenosine [cytosol] + 2 Na+ [cytosol]
   Genes: SLC28A3
   Evidence: PMID 12856181 Closed in the default model.

3539. MAR05031
   adenosine [cytosol] <=> adenosine [mitochondria]
   Genes: SLC29A1
   Evidence: PMID 12838422, 12006583, 14747464, 16595656, 17187757, 17279066, 7479738

3540. MAR07714
   adenosine [cytosol] <=> adenosine [lysosome]
   Genes: SLC29A3

3541. Adenosine Transport Cnt3
   adenosine [extracellular] + H+ [extracellular] => adenosine [cytosol] + H+ [cytosol]
   Genes: SLC29A4 or SLC28A3 Closed in the default model.

3542. MAR05042
   inosine [cytosol] => inosine [extracellular]
   Genes: SLC29A1 or SLC29A2
   Evidence: PMID 12838422, 12006583, 14747464, 16595656, 17187757, 17279066, 7479738 Closed in the default model.

3543. MAR06353
   inosine [extracellular] + Na+ [extracellular] => inosine [cytosol] + Na+ [cytosol]
   Genes: SLC28A2 or SLC28A3
   Evidence: PMID 12856181, 10772724 Closed in the default model.

3544. MAR06357
   inosine [extracellular] + 2 Na+ [extracellular] => inosine [cytosol] + 2 Na+ [cytosol]
   Genes: SLC28A3
   Evidence: PMID 12856181 Closed in the default model.

3545. Inosine Transport in via Proton Symport, Reversible
   H+ [extracellular] + inosine [extracellular] => H+ [cytosol] + inosine [cytosol]
   Genes: SLC28A3 Closed in the default model.

3546. MAR04861
   inositol [cytosol] <=> inositol [extracellular]
   Genes: SLC2A13
   Evidence: PMID 10785372, 1313850, 1992775, 3085711, 7822436, 8240303

3547. MAR08911
   inositol [extracellular] + Na+ [extracellular] => inositol [cytosol] + Na+ [cytosol]
   Genes: SLC5A3

3548. MAR04860
   inositol [cytosol] => inositol [endoplasmic reticulum]
   Evidence: PMID 10785372, 1313850, 1992775, 3085711, 7822436, 8240303

3549. MAR08912
   inositol [extracellular] + 2 Na+ [extracellular] => inositol [cytosol] + 2 Na+ [cytosol]
   Genes: SLC5A11 or SLC5A3

3550. MAR09611
   H+ [extracellular] + inositol [extracellular] => H+ [cytosol] + inositol [cytosol]
   Genes: SLC2A13

3551. MAR04958
   ribose [cytosol] <=> ribose [extracellular]
   Evidence: PMID 15234337

3552. Ribose Transport in via Proton Symporter
   H+ [extracellular] + ribose [extracellular] => H+ [cytosol] + ribose [cytosol]
   Evidence: PMID 15234337 Closed in the default model.

3553. MAR04983
   Na+ [extracellular] + thymidine [extracellular] => Na+ [cytosol] + thymidine [cytosol]
   Genes: SLC28A1
   Evidence: PMID 12856181, 10772724 Closed in the default model.

3554. MAR05034
   thymidine [cytosol] <=> thymidine [extracellular]
   Genes: SLC29A1 or SLC29A2
   Evidence: PMID 12838422, 12006583, 14747464, 16595656, 17187757, 17279066, 7479738

3555. MAR06356
   2 Na+ [extracellular] + thymidine [extracellular] => 2 Na+ [cytosol] + thymidine [cytosol]
   Genes: SLC28A3
   Evidence: PMID 12856181 Closed in the default model.

3556. MAR05033
   thymidine [cytosol] => thymidine [mitochondria]
   Genes: SLC29A1
   Evidence: PMID 12838422, 12006583, 14747464, 16595656, 17187757, 17279066, 7479738 Closed in the default model.

3557. MAR07726
   thymidine [cytosol] <=> thymidine [lysosome]
   Genes: SLC29A3

3558. Thymidine Transport in via Proton Symport Reversible
   H+ [extracellular] + thymidine [extracellular] => H+ [cytosol] + thymidine [cytosol]
   Genes: SLC28A3 Closed in the default model.

3559. MAR04989
   nicotinate [cytosol] <=> nicotinate [extracellular]
   Evidence: PMID 17928533

3560. Transport of Nicotinate
   H+ [extracellular] + nicotinate [extracellular] => H+ [cytosol] + nicotinate [cytosol]
   Genes: SLC22A13
   Evidence: PMID 18411268, 15728713 Closed in the default model.

3561. Nicotinate Transport by Smct1
   Na+ [extracellular] + nicotinate [extracellular] => Na+ [cytosol] + nicotinate [cytosol]
   Genes: SLC5A8 Closed in the default model.

3562. MAR04992
   creatine [cytosol] <=> creatine [extracellular]
   Genes: SLC6A8
   Evidence: PMID 11165387, 12110547, 12145274, 15918910, 3896131, 9386672

3563. MAR08429
   creatine [extracellular] + 2 Na+ [extracellular] => creatine [cytosol] + 2 Na+ [cytosol]
   Genes: SLC6A8

3564. MAR08428
   creatine [cytosol] => creatine [mitochondria] Closed in the default model.

3565. MAR05003
   cytidine [cytosol] <=> cytidine [extracellular]
   Genes: SLC29A1 or SLC29A2
   Evidence: PMID 12838422, 12006583, 14747464, 16595656, 17187757, 17279066, 7479738

3566. MAR05038
   cytidine [extracellular] + Na+ [extracellular] => cytidine [cytosol] + Na+ [cytosol]
   Genes: SLC28A1
   Evidence: PMID 12856181, 10772724 Closed in the default model.

3567. MAR07723
   cytidine [cytosol] <=> cytidine [mitochondria]
   Genes: SLC29A1

3568. MAR08447
   cytidine [cytosol] => cytidine [nucleus] Closed in the default model.

3569. MAR07722
   cytidine [cytosol] <=> cytidine [lysosome]
   Genes: SLC29A3

3570. MAR06361
   cytidine [extracellular] + 2 Na+ [extracellular] => cytidine [cytosol] + 2 Na+ [cytosol]
   Genes: SLC28A3
   Evidence: PMID 12856181 Closed in the default model.

3571. Cytidine Transport in via Proton Symport, Reversible
   cytidine [extracellular] + H+ [extracellular] => cytidine [cytosol] + H+ [cytosol]
   Genes: SLC28A3 Closed in the default model.

3572. MAR05008
   deoxyuridine [cytosol] <=> deoxyuridine [extracellular]
   Genes: SLC29A1 or SLC29A2
   Evidence: PMID 12838422, 12006583, 14747464, 16595656, 17187757, 17279066, 7479738

3573. MAR06352
   deoxyuridine [extracellular] + Na+ [extracellular] => deoxyuridine [cytosol] + Na+ [cytosol]
   Genes: SLC28A2 or SLC28A1 or SLC28A3
   Evidence: PMID 12856181, 10772724 Closed in the default model.

3574. MAR08868
   deoxyuridine [cytosol] => deoxyuridine [nucleus] Closed in the default model.

3575. MAR06362
   deoxyuridine [extracellular] + 2 Na+ [extracellular] => deoxyuridine [cytosol] + 2 Na+ [cytosol]
   Genes: SLC28A3
   Evidence: PMID 12856181 Closed in the default model.

3576. MAR05013
   spermine [cytosol] <=> spermine [extracellular]
   Genes: SLC22A1
   Evidence: PMID 1526979

3577. Spermine Transport via Proton Antiport
   H+ [cytosol] + spermine [extracellular] => H+ [extracellular] + spermine [cytosol]
   Evidence: PMID 21749716 Closed in the default model.

Subsystem: Transport reactions